O-glycan degradation in Escherichia coli 2848050
Subsystem of AGORA2 Escherichia coli 2848050, a genome-scale metabolic model of Escherichia coli 2848050, version 2.01. It holds 5 reactions and 3 genes.

reaction | equation | compartment | EC | gene rule | PMID
GD1BS: GD1b synthase | CMP-N-acetyl-beta-neuraminate(2-) + ganglioside GM1 <=> CMP + GD1b + H+ | cytosol | - | EC2848050_RS02000 or WP_001639137.1 | -
GD2S: GD2 synthase | N-Acetyl-D-galactosaminyl-1,4-beta-N-acetylneuraminyl-2,3-alpha-D- galactosyl-1,4-beta-D-glucosylceramide + CMP-N-acetyl-beta-neuraminate(2-) <=> CMP + GD2 + H+ | cytosol | - | EC2848050_RS02000 or WP_001639137.1 | -
GQ1S: GQ1 synthase | CMP-N-acetyl-beta-neuraminate(2-) + GT1a <=> CMP + GQ1 + H+ | cytosol | - | EC2848050_RS02000 or WP_001639137.1 | -
GT1BS: GT1b synthase | CMP-N-acetyl-beta-neuraminate(2-) + N-acetylneuraminosyl-D-galactosyl-N-acetyl-D-galactosaminyl-(N-acetylneuraminosyl)-D-galactosyl-D-glucosylceramide dianion <=> CMP + GT1b + H+ | cytosol | - | EC2848050_RS02000 or WP_001639137.1 | -
NEU23: Sialidase, Cytosol (Neu2) | GT1b + H2O => N-acetylneuraminate + GD1b | cytosol | - | WP_000871517.1 | -

Genes: EC2848050_RS02000, WP_001639137.1, WP_000871517.1